AGORA2 Roseburia nov ERR171282: Fatty acid oxidation
Organism: Roseburia nov ERR171282
9 reactions and 4 genes.

1. acetyl-CoA C-acyltransferase (butanoyl-CoA) (r), EC 2.3.1.16
   Acetyl-CoA + Butanoyl-CoA <-> 3-Oxohexanoyl-CoA + CoA  (cytosol)
   Genes: ERR171282.contigs.RAST.CDS.1689 or ERR171282.contigs.RAST.CDS.1689

2. acetyl-CoA C-acyltransferase (hexanoyl-CoA) (r), EC 2.3.1.16
   Acetyl-CoA + Hexanoyl-CoA (n-C6:0CoA) <-> 3-Oxooctanoyl-CoA + CoA  (cytosol)
   Genes: ERR171282.contigs.RAST.CDS.1689

3. acetyl-CoA C-acyltransferase (octanoyl-CoA) (r), EC 2.3.1.16
   Acetyl-CoA + Octanoyl-CoA (n-C8:0CoA) <-> 3-Oxodecanoyl-CoA + CoA  (cytosol)
   Genes: ERR171282.contigs.RAST.CDS.1689

4. acetyl-CoA C-acyltransferase (decanoyl-CoA) (r), EC 2.3.1.16
   Acetyl-CoA + Decanoyl-CoA (n-C10:0CoA) <-> 3-Oxododecanoyl-CoA + CoA  (cytosol)
   Genes: ERR171282.contigs.RAST.CDS.1689

5. acetyl-CoA C-acyltransferase (dodecanoyl-CoA) (r), EC 2.3.1.16
   Acetyl-CoA + Dodecanoyl-CoA (n-C12:0CoA) <-> 3-Oxotetradecanoyl-CoA + CoA  (cytosol)
   Genes: ERR171282.contigs.RAST.CDS.1689

6. acetyl-CoA C-acyltransferase (tetradecanoyl-CoA) (r), EC 2.3.1.16
   Acetyl-CoA + Tetradecanoyl-CoA (n-C14:0CoA) <-> 3-oxopalmitoyl-CoA(4-) + CoA  (cytosol)
   Genes: ERR171282.contigs.RAST.CDS.1689

7. Acetyl Coenzyme A Acp Transacylase, EC 2.3.1.38
   acyl carrier protein + Acetyl-CoA <-> Acetyl-ACP + CoA  (cytosol)
   Genes: ERR171282.contigs.RAST.CDS.2068 and ERR171282.contigs.RAST.CDS.2071

8. Palmitoyl Coenzyme A Hydrolase, EC 3.1.2.2
   H2O + gamma-linolenoyl-CoA(4-) -> CoA + H+ + gamma-linolenate  (cytosol)

9. Malonyl Coenzyme A-Acp Transacylase, EC 2.3.1.85
   acyl carrier protein + Malonyl-CoA <-> CoA + Malonyl-[acyl-carrier protein]  (cytosol)
   Genes: ERR171282.contigs.RAST.CDS.2073

Genes: ERR171282.contigs.RAST.CDS.1689, ERR171282.contigs.RAST.CDS.2068, ERR171282.contigs.RAST.CDS.2071, ERR171282.contigs.RAST.CDS.2073